choline degradation I in an organism or community that the file does not name
Subsystem of ecoli_k12_genome (kshitijtandon/fisabio-gapseq-workshop), a genome-scale metabolic model of an organism or community that the file does not name. It holds 4 reactions and 9 genes.

1. Choline:(PQQ) 1-oxidoreductase, EC 1.1.99.1
   Choline + Pyrroloquinoline-quinone -> Betaine aldehyde + PQQH2  (cytosol)
   Genes: NP_414845.1

2. p-cumic alcohol:NAD+ oxidoreductase, EC 1.2.1.8
   H2O + Betaine aldehyde + NAD -> 2 H+ + NADH + BET  (cytosol)
   Genes: NP_414845.1 or NP_414846.1 or NP_415816.1 or NP_415903.4 or NP_415933.1 or NP_415961.1 or NP_416042.2 or NP_417147.1 or NP_418045.4

3. p-Cumic alcohol:NADP+ oxidoreductase, EC 1.2.1.8
   H2O + Betaine aldehyde + NADP <-> 2 H+ + NADPH + BET  (cytosol)
   Genes: NP_414845.1 or NP_414846.1 or NP_415816.1 or NP_415903.4 or NP_415933.1 or NP_415961.1 or NP_416042.2 or NP_417147.1 or NP_418045.4

4. Choline 1-oxidoreductase, EC 1.1.99.1
   H2O + Betaine aldehyde + Pyrroloquinoline-quinone -> H+ + PQQH2 + BET  (cytosol)
   Genes: NP_414845.1